Pathway: Citrate cycle (TCA cycle) - Arthrobacter sp. 'calajunan' LS16
KEGG pathway arl00020
Organism: Arthrobacter sp. 'calajunan' LS16 (Prokaryotes > Bacteria > Actinomycetota > Arthrobacter)
Derived from the reference map by orthology, which does not show that the pathway is active here.
Only part of this genome's gene assignments is listed here.
Class: Metabolism > Carbohydrate metabolism

[Citrate cycle, second carbon oxidation, 2-oxoglutarate => oxaloacetate (module M00011, complete in this genome)]
1) 2-Oxoglutarate + Enzyme N6-(lipoyl)lysine => [Dihydrolipoyllysine-residue succinyltransferase] S-succinyldihydrolipoyllysine. 2-Oxoglutarate + Thiamin diphosphate <=> 3-Carboxy-1-hydroxypropyl-ThPP + CO2 (R00621, EC 1.2.4.2). Catalysed by multifunctional 2-oxoglutarate metabolism enzyme: kgd (AFL94_05845). Then: 3-Carboxy-1-hydroxypropyl-ThPP + Enzyme N6-(lipoyl)lysine <=> [Dihydrolipoyllysine-residue succinyltransferase] S-succinyldihydrolipoyllysine + Thiamin diphosphate (R03316, EC 1.2.4.2). Catalysed by multifunctional 2-oxoglutarate metabolism enzyme: kgd. Alternatively: 2-Oxoglutarate + Enzyme N6-(lipoyl)lysine <=> [Dihydrolipoyllysine-residue succinyltransferase] S-succinyldihydrolipoyllysine + CO2 (R01700, EC 1.2.4.2). Catalysed by multifunctional 2-oxoglutarate metabolism enzyme: kgd.
2) [Dihydrolipoyllysine-residue succinyltransferase] S-succinyldihydrolipoyllysine <=> Succinyl-CoA + Enzyme N6-(dihydrolipoyl)lysine. Succinyl-CoA + Enzyme N6-(dihydrolipoyl)lysine <=> CoA + [Dihydrolipoyllysine-residue succinyltransferase] S-succinyldihydrolipoyllysine (R02570, EC 2.3.1.61). Catalysed by multifunctional 2-oxoglutarate metabolism enzyme: kgd.
3) Enzyme N6-(dihydrolipoyl)lysine <=> Enzyme N6-(lipoyl)lysine. Enzyme N6-(dihydrolipoyl)lysine + NAD+ <=> Enzyme N6-(lipoyl)lysine + NADH + H+ (R07618, EC 1.8.1.4). Catalysed by dihydrolipoyl dehydrogenase: AFL94_10740.
4) Succinyl-CoA <=> Succinate. ATP + Succinate + CoA <=> ADP + Orthophosphate + Succinyl-CoA (R00405, EC 6.2.1.5). Catalysed by succinyl-CoA synthetase alpha subunit: AFL94_02720; succinyl-CoA synthetase beta subunit: AFL94_02715. Alternatively: Succinyl-CoA + Acetate <=> Acetyl-CoA + Succinate (R10343, EC 2.8.3.18). Catalysed by succinyl-CoA:acetate CoA-transferase: AFL94_17370.
5) Succinate <=> Fumarate. Quinone + Succinate <=> Hydroquinone + Fumarate (R02164, EC 1.3.5.1). Catalysed by succinate dehydrogenase flavoprotein subunit: AFL94_03415, AFL94_09420; succinate dehydrogenase iron-sulfur subunit: AFL94_03410.
6) Fumarate <=> (S)-Malate. (S)-Malate <=> Fumarate + H2O (R01082, EC 4.2.1.2). Catalysed by fumarate hydratase, class I: AFL94_13135; fumarate hydratase, class II: aspA (AFL94_03625).
7) (S)-Malate => Oxaloacetate. (S)-Malate + Quinone <=> Oxaloacetate + Hydroquinone (R00361, EC 1.1.5.4). Catalysed by malate dehydrogenase (quinone): AFL94_06795.

[Citrate cycle, first carbon oxidation, oxaloacetate => 2-oxoglutarate (module M00010, complete in this genome)]
1) Oxaloacetate + Acetyl-CoA <=> Citrate. Citrate + CoA <=> Acetyl-CoA + H2O + Oxaloacetate (R00351, EC 2.3.3.1, 2.3.3.5). Catalysed by citrate synthase: AFL94_11430; 2-methylcitrate synthase: AFL94_05535.
2) Citrate <=> Isocitrate. Citrate <=> cis-Aconitate + H2O (R01325, EC 4.2.1.3). Catalysed by aconitate hydratase: acnA (AFL94_10600). Then: Isocitrate <=> cis-Aconitate + H2O (R01900, EC 4.2.1.3). Catalysed by aconitate hydratase: acnA. Alternatively: Citrate <=> Isocitrate (R01324, EC 4.2.1.3). Catalysed by aconitate hydratase: acnA.
3) Isocitrate => 2-Oxoglutarate. Isocitrate + NADP+ <=> Oxalosuccinate + NADPH + H+ (R01899, EC 1.1.1.42). Catalysed by isocitrate dehydrogenase: AFL94_03110. Then: Oxalosuccinate <=> 2-Oxoglutarate + CO2 (R00268, EC 1.1.1.42). Catalysed by isocitrate dehydrogenase: AFL94_03110. Alternatively: Isocitrate + NADP+ <=> 2-Oxoglutarate + CO2 + NADPH + H+ (R00267, EC 1.1.1.42). Catalysed by isocitrate dehydrogenase: AFL94_03110.

[Pyruvate oxidation, pyruvate => acetyl-CoA (module M00307, complete in this genome)]
1) Pyruvate + Thiamin diphosphate => 2-(alpha-Hydroxyethyl)thiamine diphosphate. Pyruvate + Thiamin diphosphate <=> 2-(alpha-Hydroxyethyl)thiamine diphosphate + CO2 (R00014, EC 1.2.4.1). Catalysed by pyruvate dehydrogenase E1 component: AFL94_07810.
2) 2-(alpha-Hydroxyethyl)thiamine diphosphate + Enzyme N6-(lipoyl)lysine <=> [Dihydrolipoyllysine-residue acetyltransferase] S-acetyldihydrolipoyllysine + Thiamin diphosphate (R03270, EC 1.2.4.1). Catalysed by pyruvate dehydrogenase E1 component: AFL94_07810.
3) [Dihydrolipoyllysine-residue acetyltransferase] S-acetyldihydrolipoyllysine <=> Acetyl-CoA + Enzyme N6-(dihydrolipoyl)lysine. Acetyl-CoA + Enzyme N6-(dihydrolipoyl)lysine <=> CoA + [Dihydrolipoyllysine-residue acetyltransferase] S-acetyldihydrolipoyllysine (R02569, EC 2.3.1.12). Catalysed by pyruvate dehydrogenase E2 component (dihydrolipoyllysine-residue acetyltransferase): AFL94_10745.
  Alternative to steps 1-3: Pyruvate => Acetyl-CoA. Pyruvate + CoA + NAD+ <=> Acetyl-CoA + CO2 + NADH + H+ (R00209, EC 1.2.1.104). Catalysed by pyruvate dehydrogenase E1 component: AFL94_07810; dihydrolipoyl dehydrogenase: AFL94_10740; pyruvate dehydrogenase E2 component (dihydrolipoyllysine-residue acetyltransferase): AFL94_10745.
4) Enzyme N6-(dihydrolipoyl)lysine <=> Enzyme N6-(lipoyl)lysine. Reaction R07618 (AFL94_10740), as in step 3 of module M00011.

[Further reactions]
  Oxaloacetate => Phosphoenolpyruvate. GTP + Oxaloacetate <=> GDP + Phosphoenolpyruvate + CO2 (R00431, EC 4.1.1.32). Catalysed by phosphoenolpyruvate carboxykinase (GTP): AFL94_02280.
  Oxaloacetate => Phosphoenolpyruvate. ITP + Oxaloacetate <=> IDP + Phosphoenolpyruvate + CO2 (R00726, EC 4.1.1.32). Catalysed by phosphoenolpyruvate carboxykinase (GTP): AFL94_02280.
  Pyruvate => Oxaloacetate. ATP + Pyruvate + HCO3- <=> ADP + Orthophosphate + Oxaloacetate (R00344, EC 6.4.1.1). Catalysed by pyruvate carboxylase: AFL94_05675.

[Modules complete in this genome]
  Citrate cycle, first carbon oxidation, oxaloacetate => 2-oxoglutarate (M00010)
  Citrate cycle, second carbon oxidation, 2-oxoglutarate => oxaloacetate (M00011)
  Gluconeogenesis, oxaloacetate => fructose-6P (M00003)
  Pyruvate oxidation, pyruvate => acetyl-CoA (M00307)
  Methylcitrate cycle (M00982)
